# Metabolic pathways - Daphnia magna (water flea) (part 2 of 10)
KEGG pathway dmk01100
Organism: Daphnia magna (water flea) (Eukaryotes > Animals > other Arthropods > Crustaceans)
Projected from a reference pathway through KEGG orthologs, so not all of it need apply to this organism.

[Methionine salvage pathway (module M00034, complete in this genome)]
(6) S-Methyl-5-thio-D-ribose 1-phosphate <=> S-Methyl-5-thio-D-ribulose 1-phosphate (R04420, EC 5.3.1.23). Catalysed by methylthioribose-1-phosphate isomerase: 116926085.
(7) S-Methyl-5-thio-D-ribulose 1-phosphate <=> 2,3-Diketo-5-methylthiopentyl-1-phosphate. S-Methyl-5-thio-D-ribulose 1-phosphate <=> 2,3-Diketo-5-methylthiopentyl-1-phosphate + H2O (R07392, EC 4.2.1.109). Catalysed by methylthioribulose-1-phosphate dehydratase: 116931884.
(8) 2,3-Diketo-5-methylthiopentyl-1-phosphate <=> 2-Hydroxy-3-keto-5-methylthiopentenyl-1-phosphate. Reaction R07393. No gene is listed for this step.
(9) 2-Hydroxy-3-keto-5-methylthiopentenyl-1-phosphate <=> 1,2-Dihydroxy-5-(methylthio)pent-1-en-3-one. Reaction R07394. No gene is listed for this step.
- Alternative to steps 8-9: 2,3-Diketo-5-methylthiopentyl-1-phosphate <=> 1,2-Dihydroxy-5-(methylthio)pent-1-en-3-one. 2,3-Diketo-5-methylthiopentyl-1-phosphate + H2O <=> 1,2-Dihydroxy-5-(methylthio)pent-1-en-3-one + Orthophosphate (R07395, EC 3.1.3.77). Catalysed by enolase-phosphatase E1: Enoph (116916512).
(10) 1,2-Dihydroxy-5-(methylthio)pent-1-en-3-one <=> 4-Methylthio-2-oxobutanoic acid. 1,2-Dihydroxy-5-(methylthio)pent-1-en-3-one + Oxygen <=> 4-Methylthio-2-oxobutanoic acid + Formate (R07364, EC 1.13.11.54). Catalysed by 1,2-dihydroxy-3-keto-5-methylthiopentene dioxygenase: Adi1 (116931218).
(11) 4-Methylthio-2-oxobutanoic acid <=> L-Methionine. 4-Methylthio-2-oxobutanoic acid + L-Glutamate <=> L-Methionine + 2-Oxoglutarate (R07396, EC 2.6.1.5). Catalysed by tyrosine aminotransferase: Tat (116930874).

[Leucine degradation, leucine => acetoacetate + acetyl-CoA (module M00036, complete in this genome)]
(1) L-Leucine <=> 4-Methyl-2-oxopentanoate. L-Leucine + 2-Oxoglutarate <=> 4-Methyl-2-oxopentanoate + L-Glutamate (R01090, EC 2.6.1.42). Catalysed by branched-chain amino acid aminotransferase: 116935120, 123476796.
(2) 4-Methyl-2-oxopentanoate + Enzyme N6-(lipoyl)lysine => [Dihydrolipoyllysine-residue (2-methylpropanoyl)transferase] S-(3-methylbutanoyl)dihydrolipoyllysine. 4-Methyl-2-oxopentanoate + Thiamin diphosphate <=> 3-Methyl-1-hydroxybutyl-ThPP + CO2 (R07601, EC 1.2.4.4). Catalysed by 2-oxoisovalerate dehydrogenase E1 component subunit alpha: BckdhA (116928769); 2-oxoisovalerate dehydrogenase E1 component subunit beta: BckdhB (116924860). Then: 3-Methyl-1-hydroxybutyl-ThPP + Enzyme N6-(lipoyl)lysine <=> [Dihydrolipoyllysine-residue (2-methylpropanoyl)transferase] S-(3-methylbutanoyl)dihydrolipoyllysine + Thiamin diphosphate (R07602, EC 1.2.4.4). Catalysed by 2-oxoisovalerate dehydrogenase E1 component subunit alpha: BckdhA; 2-oxoisovalerate dehydrogenase E1 component subunit beta: BckdhB.
(3) [Dihydrolipoyllysine-residue (2-methylpropanoyl)transferase] S-(3-methylbutanoyl)dihydrolipoyllysine <=> 3-Methylbutanoyl-CoA + Enzyme N6-(dihydrolipoyl)lysine. 3-Methylbutanoyl-CoA + Enzyme N6-(dihydrolipoyl)lysine <=> CoA + [Dihydrolipoyllysine-residue (2-methylpropanoyl)transferase] S-(3-methylbutanoyl)dihydrolipoyllysine (R04097, EC 2.3.1.168). Catalysed by 2-oxoisovalerate dehydrogenase E2 component (dihydrolipoyl transacylase): Dbct (116921901).
(4) Enzyme N6-(dihydrolipoyl)lysine <=> Enzyme N6-(lipoyl)lysine. Reaction R07618 (116925843), as in step 6 of module M00009.
(5) From the product of step 3: 3-Methylbutanoyl-CoA <=> 3-Methylcrotonyl-CoA. 3-Methylbutanoyl-CoA + FAD <=> 3-Methylcrotonyl-CoA + FADH2 (R04095, EC 1.3.8.4, 1.3.8.7). Catalysed by acyl-CoA dehydrogenase: Mcad, 116927374; isovaleryl-CoA dehydrogenase: 116929795.
(6) 3-Methylcrotonyl-CoA <=> 3-Methylglutaconyl-CoA. ATP + 3-Methylcrotonyl-CoA + HCO3- <=> ADP + Orthophosphate + 3-Methylglutaconyl-CoA (R04138, EC 6.4.1.4). Catalysed by 3-methylcrotonyl-CoA carboxylase alpha subunit: Mccc1 (116919726); 3-methylcrotonyl-CoA carboxylase beta subunit: Mccc2 (116928515).
(7) 3-Methylglutaconyl-CoA <=> (S)-3-Hydroxy-3-methylglutaryl-CoA. (S)-3-Hydroxy-3-methylglutaryl-CoA <=> 3-Methylglutaconyl-CoA + H2O (R02085, EC 4.2.1.18). Catalysed by methylglutaconyl-CoA hydratase: 116916746.
(8) (S)-3-Hydroxy-3-methylglutaryl-CoA <=> Acetoacetate. (S)-3-Hydroxy-3-methylglutaryl-CoA <=> Acetyl-CoA + Acetoacetate (R01360, EC 4.1.3.4). Catalysed by hydroxymethylglutaryl-CoA lyase: 116931131.

[Gluconeogenesis, oxaloacetate => fructose-6P (module M00003, complete in this genome)]
(1) Oxaloacetate <=> Phosphoenolpyruvate. GTP + Oxaloacetate <=> GDP + Phosphoenolpyruvate + CO2 (R00431, EC 4.1.1.32). Catalysed by phosphoenolpyruvate carboxykinase (GTP): 116918945, 116925370. Alternatively: ITP + Oxaloacetate <=> IDP + Phosphoenolpyruvate + CO2 (R00726, EC 4.1.1.32). Catalysed by phosphoenolpyruvate carboxykinase (GTP): 116918945, 116925370.
(2) Phosphoenolpyruvate <=> 2-Phospho-D-glycerate. Reaction R00658 (Eno), as in step 9 of module M00001.
(3) 2-Phospho-D-glycerate <=> 3-Phospho-D-glycerate. Reaction R01518 (116935138), as in step 8 of module M00001.
(4) 3-Phospho-D-glycerate <=> 3-Phospho-D-glyceroyl phosphate. Reaction R01512 (Pgk), as in step 7 of module M00001.
(5) 3-Phospho-D-glyceroyl phosphate <=> D-Glyceraldehyde 3-phosphate. Reaction R01061 (116919264), as in step 6 of module M00001.
(6) D-Glyceraldehyde 3-phosphate <=> Glycerone phosphate. Reaction R01015 (Tpi), as in step 5 of module M00001.
(7) Glycerone phosphate + D-Glyceraldehyde 3-phosphate <=> D-Fructose 1,6-bisphosphate. Reaction R01068 (Ald1), as in step 4 of module M00001.
(8) D-Fructose 1,6-bisphosphate <=> D-Fructose 6-phosphate. D-Fructose 1,6-bisphosphate + H2O <=> D-Fructose 6-phosphate + Orthophosphate (R00762, EC 3.1.3.11). Catalysed by fructose-1,6-bisphosphatase I: fbp (116916735).

[Adenine ribonucleotide degradation, AMP => Urate (module M00958, complete in this genome)]
(1) AMP <=> IMP. AMP + H2O <=> IMP + Ammonia (R00181, EC 3.5.4.6). Catalysed by AMP deaminase: 116935145.
(2) IMP <=> Inosine. IMP + H2O <=> Inosine + Orthophosphate (R01126, EC 3.1.3.5). Catalysed by 5'-nucleotidase: 116916028, 116916029, Nt5b (116922052); 5'-nucleotidase: 116921741, 116928089, 123474580.
(3) From the substrate of step 1: AMP <=> Adenosine. AMP + H2O <=> Adenosine + Orthophosphate (R00183, EC 3.1.3.5). Catalysed by 5'-nucleotidase: 116916028, 116916029, Nt5b; 5'-nucleotidase: 116921741, 116928089, 123474580.
(4) Adenosine <=> Inosine. Adenosine + H2O <=> Inosine + Ammonia (R01560, EC 3.5.4.4). Catalysed by adenosine deaminase: 116917124; adenosine deaminase CECR1: 116929438.
(5) Inosine <=> Hypoxanthine. Inosine + Orthophosphate <=> Hypoxanthine + alpha-D-Ribose 1-phosphate (R01863, EC 2.4.2.1). Catalysed by purine-nucleoside phosphorylase: 116916489.
(6) Hypoxanthine <=> Xanthine. Hypoxanthine + NAD+ + H2O <=> Xanthine + NADH + H+ (R01768, EC 1.17.1.4). Catalysed by xanthine dehydrogenase/oxidase: 116932201, ry (116935997). Alternatively: Hypoxanthine + Oxygen + H2O <=> Xanthine + Hydrogen peroxide (R01769, EC 1.17.3.2). Catalysed by xanthine dehydrogenase/oxidase: 116932201, ry.
(7) Xanthine <=> Urate. Xanthine + NAD+ + H2O <=> Urate + NADH + H+ (R02103, EC 1.17.1.4). Catalysed by xanthine dehydrogenase/oxidase: 116932201, ry. Alternatively: Xanthine + H2O + Oxygen <=> Urate + Hydrogen peroxide (R02107, EC 1.17.3.2). Catalysed by xanthine dehydrogenase/oxidase: 116932201, ry.

[Deoxyribonucleotide biosynthesis, ADP/GDP/CDP/UDP => dATP/dGTP/dCTP/dUTP (module M00053, complete in this genome)]
(1) ADP <=> dADP. dADP + Thioredoxin disulfide + H2O <=> Thioredoxin + ADP (R02017, EC 1.17.4.1). Catalysed by ribonucleoside-diphosphate reductase subunit M1: RnrL (116933831); ribonucleoside-diphosphate reductase subunit M2: RnrS (116931048).
(2) dADP <=> dATP. ATP + dADP <=> ADP + dATP (R01137, EC 2.7.4.6). Catalysed by nucleoside-diphosphate kinase: nmdyn-D7 (116921756), 116922262, awd (116931056), 123471029.
(3) New starting compound: GDP <=> dGDP. dGDP + Thioredoxin disulfide + H2O <=> GDP + Thioredoxin (R02019, EC 1.17.4.1). Catalysed by ribonucleoside-diphosphate reductase subunit M1: RnrL; ribonucleoside-diphosphate reductase subunit M2: RnrS.
(4) dGDP <=> dGTP. ATP + dGDP <=> ADP + dGTP (R01857, EC 2.7.4.6). Catalysed by nucleoside-diphosphate kinase: nmdyn-D7, 116922262, awd, 123471029.
(5) New starting compound: CDP <=> dCDP. dCDP + Thioredoxin disulfide + H2O <=> Thioredoxin + CDP (R02024, EC 1.17.4.1). Catalysed by ribonucleoside-diphosphate reductase subunit M1: RnrL; ribonucleoside-diphosphate reductase subunit M2: RnrS.
(6) dCDP <=> dCTP. ATP + dCDP <=> ADP + dCTP (R02326, EC 2.7.4.6). Catalysed by nucleoside-diphosphate kinase: nmdyn-D7, 116922262, awd, 123471029.
(7) New starting compound: UDP <=> dUDP. dUDP + Thioredoxin disulfide + H2O <=> Thioredoxin + UDP (R02018, EC 1.17.4.1). Catalysed by ribonucleoside-diphosphate reductase subunit M1: RnrL; ribonucleoside-diphosphate reductase subunit M2: RnrS.
(8) dUDP <=> dUTP. ATP + dUDP <=> ADP + dUTP (R02331, EC 2.7.4.6). Catalysed by nucleoside-diphosphate kinase: nmdyn-D7, 116922262, awd, 123471029.

[Ubiquinone biosynthesis, eukaryotes, 4-hydroxybenzoate + polyprenyl-PP => ubiquinone (module M00128, complete in this genome)]
(1) 4-Hydroxybenzoate + all-trans-Polyprenyl diphosphate <=> 4-Hydroxy-3-polyprenylbenzoate. all-trans-Polyprenyl diphosphate + 4-Hydroxybenzoate <=> 4-Hydroxy-3-polyprenylbenzoate + Diphosphate (R05000, EC 2.5.1.39). Catalysed by 4-hydroxybenzoate polyprenyltransferase: Coq2 (116922955).
(2) 4-Hydroxy-3-polyprenylbenzoate <=> 3,4-Dihydroxy-5-polyprenylbenzoate. 4-Hydroxy-3-polyprenylbenzoate + 2 Reduced [2Fe-2S] ferredoxin + Oxygen + 2 H+ <=> 3,4-Dihydroxy-5-polyprenylbenzoate + 2 Oxidized [2Fe-2S] ferredoxin + H2O (R08770, EC 1.14.15.45). Catalysed by 4-hydroxy-3-polyprenylbenzoate 5-hydroxylase / 2-methoxy-6-polyprenylphenol 4-hydroxylase: 116935476, 123470200.
(3) 3,4-Dihydroxy-5-polyprenylbenzoate <=> 3-Methoxy-4-hydroxy-5-polyprenylbenzoate. 3,4-Dihydroxy-5-polyprenylbenzoate + S-Adenosyl-L-methionine <=> 3-Methoxy-4-hydroxy-5-polyprenylbenzoate + S-Adenosyl-L-homocysteine (R08771, EC 2.1.1.114). Catalysed by polyprenyldihydroxybenzoate methyltransferase / 3-demethylubiquinol 3-O-methyltransferase: 116917670, 116917672.
(4) 3-Methoxy-4-hydroxy-5-polyprenylbenzoate <=> 2-Polyprenyl-6-methoxyphenol. 3-Methoxy-4-hydroxy-5-polyprenylbenzoate <=> 2-Polyprenyl-6-methoxyphenol + CO2 (R08772, EC 4.1.1.130). Catalysed by 4-hydroxy-3-methoxy-5-polyprenylbenzoate decarboxylase: Coq4 (116919900).
(5) 2-Polyprenyl-6-methoxyphenol <=> 2-Methoxy-6-all-trans-polyprenyl-1,4-benzoquinol. 2-Polyprenyl-6-methoxyphenol + 2 Reduced [2Fe-2S] ferredoxin + Oxygen + 2 H+ <=> 2-Methoxy-6-all-trans-polyprenyl-1,4-benzoquinol + 2 Oxidized [2Fe-2S] ferredoxin + H2O (R13426, EC 1.14.15.46). Catalysed by 4-hydroxy-3-polyprenylbenzoate 5-hydroxylase / 2-methoxy-6-polyprenylphenol 4-hydroxylase: 116935476, 123470200.
(6) 2-Methoxy-6-all-trans-polyprenyl-1,4-benzoquinol <=> 5-Methoxy-2-methyl-3-(all-trans-polyprenyl)benzene-1,4-diol. S-Adenosyl-L-methionine + 2-Methoxy-6-all-trans-polyprenyl-1,4-benzoquinol <=> S-Adenosyl-L-homocysteine + 5-Methoxy-2-methyl-3-(all-trans-polyprenyl)benzene-1,4-diol (R09737, EC 2.1.1.201). Catalysed by 2-methoxy-6-polyprenyl-1,4-benzoquinol methylase: Coq5 (116922969).
(7) 5-Methoxy-2-methyl-3-(all-trans-polyprenyl)benzene-1,4-diol => 2-Polyprenyl-3-methyl-6-methoxy-1,4-benzoquinone. Reaction R13456. No gene is listed for this step.
(8) 2-Polyprenyl-3-methyl-6-methoxy-1,4-benzoquinone <=> 2-Polyprenyl-3-methyl-5-hydroxy-6-methoxy-1,4-benzoquinone. 2-Polyprenyl-3-methyl-6-methoxy-1,4-benzoquinone + NADH + Oxygen <=> 2-Polyprenyl-3-methyl-5-hydroxy-6-methoxy-1,4-benzoquinone + NAD+ + H2O (R13408, EC 1.14.13.253). Catalysed by 3-demethoxyubiquinone 3-hydroxylase (NADH): 116917707, 123470270.
(9) 2-Polyprenyl-3-methyl-5-hydroxy-6-methoxy-1,4-benzoquinone <=> Ubiquinone. 2-Polyprenyl-3-methyl-5-hydroxy-6-methoxy-1,4-benzoquinone + S-Adenosyl-L-methionine <=> Ubiquinone + S-Adenosyl-L-homocysteine (R08781, EC 2.1.1.64). Catalysed by polyprenyldihydroxybenzoate methyltransferase / 3-demethylubiquinol 3-O-methyltransferase: 116917670, 116917672.

[Tryptophan metabolism, tryptophan => kynurenine => 2-aminomuconate (module M00038, complete in this genome)]
(1) L-Tryptophan <=> L-Formylkynurenine. L-Tryptophan + Oxygen <=> L-Formylkynurenine (R00678, EC 1.13.11.11). Catalysed by tryptophan 2,3-dioxygenase: vermilion (116932163).
(2) L-Formylkynurenine <=> L-Kynurenine. L-Formylkynurenine + H2O <=> Formate + L-Kynurenine (R01959, EC 3.5.1.9). Catalysed by arylformamidase: 116928258.
(3) L-Kynurenine <=> 3-Hydroxy-L-kynurenine. L-Kynurenine + Oxygen + NADPH + H+ <=> 3-Hydroxy-L-kynurenine + NADP+ + H2O (R01960, EC 1.14.13.9). Catalysed by kynurenine 3-monooxygenase: cn (116930631).
(4) 3-Hydroxy-L-kynurenine <=> 3-Hydroxyanthranilate. 3-Hydroxy-L-kynurenine + H2O <=> 3-Hydroxyanthranilate + L-Alanine (R02668, EC 3.7.1.3). Catalysed by kynureninase: 116916127.
(5) 3-Hydroxyanthranilate <=> 2-Amino-3-carboxymuconate semialdehyde. 3-Hydroxyanthranilate + Oxygen <=> 2-Amino-3-carboxymuconate semialdehyde (R02665, EC 1.13.11.6). Catalysed by 3-hydroxyanthranilate 3,4-dioxygenase: 116929472.
(6) 2-Amino-3-carboxymuconate semialdehyde <=> 2-Aminomuconate semialdehyde. 2-Amino-3-carboxymuconate semialdehyde <=> 2-Aminomuconate semialdehyde + CO2 (R04323, EC 4.1.1.45). Catalysed by aminocarboxymuconate-semialdehyde decarboxylase: 116930880.
(7) 2-Aminomuconate semialdehyde <=> 2-Aminomuconate. 2-Aminomuconate semialdehyde + NAD+ + H2O <=> 2-Aminomuconate + H+ + NADH (R03889, EC 1.2.1.32). Catalysed by aminomuconate-semialdehyde dehydrogenase: 116924746.

[Purine degradation, xanthine => urea (module M00546, complete in this genome)]
(1) Xanthine <=> Urate. Reaction R02103 (116932201, ry), as in step 7 of module M00958. Alternatively: Reaction R02107 (116932201, ry), as in step 7 of module M00958.
(2) Urate <=> 5-Hydroxyisourate. Urate + Oxygen + H2O <=> 5-Hydroxyisourate + Hydrogen peroxide (R02106, EC 1.7.3.3). Catalysed by urate oxidase: Uro (116916130).
(3) 5-Hydroxyisourate <=> 5-Hydroxy-2-oxo-4-ureido-2,5-dihydro-1H-imidazole-5-carboxylate. 5-Hydroxyisourate + H2O <=> 5-Hydroxy-2-oxo-4-ureido-2,5-dihydro-1H-imidazole-5-carboxylate (R06601, EC 3.5.2.17). Catalysed by 5-hydroxyisourate hydrolase: 116919586.
(4) 5-Hydroxy-2-oxo-4-ureido-2,5-dihydro-1H-imidazole-5-carboxylate <=> (S)-Allantoin. 5-Hydroxy-2-oxo-4-ureido-2,5-dihydro-1H-imidazole-5-carboxylate <=> (S)-Allantoin + CO2 (R06604, EC 4.1.1.97). Catalysed by 2-oxo-4-hydroxy-4-carboxy-5-ureidoimidazoline decarboxylase: 116923663, 116923664.
(5) (S)-Allantoin <=> Allantoate. (S)-Allantoin + H2O <=> Allantoate (R02425, EC 3.5.2.5). Catalysed by allantoinase: 116927404.
(6) Allantoate <=> Urea. Allantoate + H2O <=> (S)-Ureidoglycolate + Urea (R02422, EC 3.5.3.4). Catalysed by allantoicase: 116928542.

[Pyrimidine degradation, uracil => beta-alanine, thymine => 3-aminoisobutanoate (module M00046, complete in this genome)]
(1) Uracil <=> 5,6-Dihydrouracil. 5,6-Dihydrouracil + NADP+ <=> Uracil + NADPH + H+ (R00978, EC 1.3.1.2). Catalysed by dihydropyrimidine dehydrogenase (NADP+): su(r) (116924817).
(2) 5,6-Dihydrouracil <=> 3-Ureidopropionate. 5,6-Dihydrouracil + H2O <=> 3-Ureidopropionate (R02269, EC 3.5.2.2). Catalysed by dihydropyrimidinase: 116932780, 123477535.
(3) 3-Ureidopropionate <=> beta-Alanine. 3-Ureidopropionate + H2O <=> beta-Alanine + CO2 + Ammonia (R00905, EC 3.5.1.6). Catalysed by beta-ureidopropionase: 116930813.
(4) New starting compound: Thymine <=> (R)-5,6-Dihydrothymine. (R)-5,6-Dihydrothymine + NADP+ <=> Thymine + NADPH + H+ (R01415, EC 1.3.1.2). Catalysed by dihydropyrimidine dehydrogenase (NADP+): su(r).
(5) (R)-5,6-Dihydrothymine <=> (R)-3-Ureidoisobutyrate. (R)-5,6-Dihydrothymine + H2O <=> (R)-3-Ureidoisobutyrate (R03055, EC 3.5.2.2). Catalysed by dihydropyrimidinase: 116932780, 123477535.
(6) (R)-3-Ureidoisobutyrate <=> (R)-3-Amino-2-methylpropanoate. (R)-3-Ureidoisobutyrate + H2O <=> (R)-3-Amino-2-methylpropanoate + CO2 + Ammonia (R04666, EC 3.5.1.6). Catalysed by beta-ureidopropionase: 116930813.

[Tetrahydrobiopterin biosynthesis, GTP => BH4 (module M00842, complete in this genome)]
(1) GTP <=> Formamidopyrimidine nucleoside triphosphate. GTP + H2O <=> Formamidopyrimidine nucleoside triphosphate (R00428, EC 3.5.4.16). Catalysed by GTP cyclohydrolase IA: Pu (116922984).
(2) Formamidopyrimidine nucleoside triphosphate <=> 2,5-Diaminopyrimidine nucleoside triphosphate. Formamidopyrimidine nucleoside triphosphate + H2O <=> 2,5-Diaminopyrimidine nucleoside triphosphate + Formate (R05046, EC 3.5.4.16). Catalysed by GTP cyclohydrolase IA: Pu.
(3) 2,5-Diaminopyrimidine nucleoside triphosphate <=> 2,5-Diamino-6-(5'-triphosphoryl-3',4'-trihydroxy-2'-oxopentyl)-amino-4-oxopyrimidine (R05048, EC 3.5.4.16). Catalysed by GTP cyclohydrolase IA: Pu.
(4) 2,5-Diamino-6-(5'-triphosphoryl-3',4'-trihydroxy-2'-oxopentyl)-amino-4-oxopyrimidine <=> 7,8-Dihydroneopterin 3'-triphosphate. 7,8-Dihydroneopterin 3'-triphosphate + H2O <=> 2,5-Diamino-6-(5'-triphosphoryl-3',4'-trihydroxy-2'-oxopentyl)-amino-4-oxopyrimidine (R04639, EC 3.5.4.16). Catalysed by GTP cyclohydrolase IA: Pu.
(5) 7,8-Dihydroneopterin 3'-triphosphate <=> 6-Pyruvoyltetrahydropterin. 7,8-Dihydroneopterin 3'-triphosphate <=> 6-Pyruvoyltetrahydropterin + Triphosphate (R04286, EC 4.2.3.12). Catalysed by 6-pyruvoyltetrahydropterin/6-carboxytetrahydropterin synthase: purple (116925204).
(6) 6-Pyruvoyltetrahydropterin <=> Tetrahydrobiopterin. Tetrahydrobiopterin + 2 NADP+ <=> 6-Pyruvoyltetrahydropterin + 2 NADPH + 2 H+ (R08208, EC 1.1.1.153). Catalysed by sepiapterin reductase: 116918716.

[Pyrimidine deoxyribonucleotide biosynthesis, UDP => dTTP (module M00938, complete in this genome)]
(1) UDP <=> dUDP. Reaction R02018 (RnrL, RnrS), as in step 7 of module M00053.
(2) dUDP <=> dUTP. Reaction R02331 (nmdyn-D7, 116922262, awd, 123471029), as in step 8 of module M00053.
(3) dUTP <=> dUMP. dUTP + H2O <=> dUMP + Diphosphate (R02100, EC 3.6.1.23). Catalysed by dUTP diphosphatase: dUTPase (116928539).
(4) dUMP <=> dTMP. dUMP + 5,10-Methylenetetrahydrofolate <=> Dihydrofolate + dTMP (R02101, EC 2.1.1.45). Catalysed by thymidylate synthase: 116917106.
(5) dTMP <=> dTDP. ATP + dTMP <=> ADP + dTDP (R02094, EC 2.7.4.9). Catalysed by dTMP kinase: 116917917.
(6) dTDP <=> dTTP. ATP + dTDP <=> ADP + dTTP (R02093, EC 2.7.4.6). Catalysed by nucleoside-diphosphate kinase: nmdyn-D7, 116922262, awd, 123471029.

[Guanine ribonucleotide biosynthesis, IMP => GDP,GTP (module M00050, complete in this genome)]
(1) IMP <=> Xanthosine 5'-phosphate. IMP + NAD+ + H2O <=> Xanthosine 5'-phosphate + NADH + H+ (R01130, EC 1.1.1.205). Catalysed by IMP dehydrogenase: ras (116925430).
(2) Xanthosine 5'-phosphate <=> GMP. ATP + Xanthosine 5'-phosphate + Ammonia <=> AMP + Diphosphate + GMP (R01230, EC 6.3.5.2). Catalysed by GMP synthase (glutamine-hydrolysing): 116922822, 116932961. Alternatively: ATP + Xanthosine 5'-phosphate + L-Glutamine + H2O <=> AMP + Diphosphate + GMP + L-Glutamate (R01231, EC 6.3.5.2). Catalysed by GMP synthase (glutamine-hydrolysing): 116922822, 116932961.
(3) GMP <=> GDP. ATP + GMP <=> ADP + GDP (R00332, EC 2.7.4.8). Catalysed by guanylate kinase: 116916804.
(4) GDP <=> GTP. ATP + GDP <=> ADP + GTP (R00330, EC 2.7.4.6). Catalysed by nucleoside-diphosphate kinase: nmdyn-D7, 116922262, awd, 123471029.

[Pyrimidine ribonucleotide biosynthesis, UMP => UDP/UTP,CDP/CTP (module M00052, complete in this genome)]
(1) UMP <=> UDP. ATP + UMP <=> ADP + UDP (R00158, EC 2.7.4.14). Catalysed by UMP-CMP kinase: Dak1 (116920367).
(2) UDP <=> UTP. ATP + UDP <=> ADP + UTP (R00156, EC 2.7.4.6). Catalysed by nucleoside-diphosphate kinase: nmdyn-D7, 116922262, awd, 123471029.
(3) UTP <=> CTP. ATP + UTP + Ammonia <=> ADP + Orthophosphate + CTP (R00571, EC 6.3.4.2). Catalysed by CTP synthase: Ctps (116921319). Alternatively: ATP + UTP + L-Glutamine + H2O <=> ADP + Orthophosphate + CTP + L-Glutamate (R00573, EC 6.3.4.2). Catalysed by CTP synthase: Ctps.
(4) CTP <=> CDP. ATP + CDP <=> ADP + CTP (R00570, EC 2.7.4.6). Catalysed by nucleoside-diphosphate kinase: nmdyn-D7, 116922262, awd, 123471029.

[Tyrosine degradation, tyrosine => homogentisate (module M00044, complete in this genome)]
(1) L-Tyrosine <=> 3-(4-Hydroxyphenyl)pyruvate. L-Tyrosine + 2-Oxoglutarate <=> 3-(4-Hydroxyphenyl)pyruvate + L-Glutamate (R00734, EC 2.6.1.1, 2.6.1.5). Catalysed by tyrosine aminotransferase: Tat; aspartate aminotransferase, cytoplasmic: Got1 (116922889); aspartate aminotransferase, mitochondrial: Got2 (116921541).
(2) 3-(4-Hydroxyphenyl)pyruvate <=> Homogentisate. 3-(4-Hydroxyphenyl)pyruvate + Oxygen <=> Homogentisate + CO2 (R02521, EC 1.13.11.27). Catalysed by 4-hydroxyphenylpyruvate dioxygenase: 116927996.
(3) Homogentisate <=> 4-Maleylacetoacetate. Homogentisate + Oxygen <=> 4-Maleylacetoacetate (R02519, EC 1.13.11.5). Catalysed by homogentisate 1,2-dioxygenase: hgo (116930292).
(4) 4-Maleylacetoacetate <=> 4-Fumarylacetoacetate (R03181, EC 5.2.1.2). Catalysed by maleylacetoacetate isomerase: 116922013.
(5) 4-Fumarylacetoacetate <=> Acetoacetate + Fumarate. Acetoacetate + Fumarate <=> 4-Fumarylacetoacetate + H2O (R01364, EC 3.7.1.2). Catalysed by fumarylacetoacetase: Faa (116917262).

[Coenzyme A biosynthesis, pantothenate => CoA (module M00120, complete in this genome)]
(1) Pantothenate <=> D-4'-Phosphopantothenate. ATP + Pantothenate <=> ADP + D-4'-Phosphopantothenate (R03018, EC 2.7.1.33). Catalysed by type II pantothenate kinase: fbl (116924217).
(2) D-4'-Phosphopantothenate <=> (R)-4'-Phosphopantothenoyl-L-cysteine. ATP + D-4'-Phosphopantothenate + L-Cysteine <=> AMP + Diphosphate + (R)-4'-Phosphopantothenoyl-L-cysteine (R04230, EC 6.3.2.51). Catalysed by phosphopantothenate---cysteine ligase (ATP): Ppcs (116926312).
(3) (R)-4'-Phosphopantothenoyl-L-cysteine <=> Pantetheine 4'-phosphate. (R)-4'-Phosphopantothenoyl-L-cysteine <=> Pantetheine 4'-phosphate + CO2 (R03269, EC 4.1.1.36). Catalysed by phosphopantothenoylcysteine decarboxylase: 116926146, 123471270.
(4) Pantetheine 4'-phosphate <=> Dephospho-CoA. ATP + Pantetheine 4'-phosphate <=> Diphosphate + Dephospho-CoA (R03035, EC 2.7.7.3). Catalysed by phosphopantetheine adenylyltransferase / dephospho-CoA kinase: Ppat-Dpck (116918433).
(5) Dephospho-CoA <=> CoA. ATP + Dephospho-CoA <=> ADP + CoA (R00130, EC 2.7.1.24). Catalysed by phosphopantetheine adenylyltransferase / dephospho-CoA kinase: Ppat-Dpck.

[Sphingosine biosynthesis (module M00099, complete in this genome)]
(1) Palmitoyl-CoA <=> 3-Dehydrosphinganine. Palmitoyl-CoA + L-Serine <=> 3-Dehydrosphinganine + CoA + CO2 (R01281, EC 2.3.1.50). Catalysed by serine palmitoyltransferase: lace (116917248), Spt-I (116918231).
(2) 3-Dehydrosphinganine <=> Sphinganine. Sphinganine + NADP+ <=> 3-Dehydrosphinganine + NADPH + H+ (R02978, EC 1.1.1.102). Catalysed by 3-dehydrosphinganine reductase: Kdsr (116915964).
(3) Sphinganine <=> Dihydroceramide. Acyl-CoA + Sphinganine <=> CoA + Dihydroceramide (R06517, EC 2.3.1.291). Catalysed by sphingoid base N-palmitoyltransferase: 116919551, 116922943, 116922982.
(4) Dihydroceramide <=> N-Acylsphingosine. Dihydroceramide + 2 Ferrocytochrome b5 + Oxygen + 2 H+ <=> N-Acylsphingosine + 2 Ferricytochrome b5 + 2 H2O (R06519, EC 1.14.19.17). Catalysed by sphingolipid 4-desaturase/C4-monooxygenase: ifc (116928473).
(5) N-Acylsphingosine <=> Sphingosine. N-Acylsphingosine + H2O <=> Fatty acid + Sphingosine (R01494, EC 3.5.1.23). Catalysed by acid ceramidase: 116917926; neutral ceramidase: 116931526, 116931528.

[N-glycan precursor trimming (module M00073, complete in this genome)]
(1) (Glc)3 (GlcNAc)2 (Man)9 (Asn)1 <=> (Glc)2 (GlcNAc)2 (Man)9 (Asn)1. H2O + G00009 <=> beta-D-Glucose + G00171 (R05979, EC 3.2.1.106). Catalysed by mannosyl-oligosaccharide glucosidase: GCS1 (116930296).
(2) (Glc)2 (GlcNAc)2 (Man)9 (Asn)1 <=> (Glc)1 (GlcNAc)2 (Man)9 (Asn)1. H2O + G00171 <=> D-Glucose + G00010 (R05980, EC 3.2.1.207). Catalysed by mannosyl-oligosaccharide alpha-1,3-glucosidase: GCS2alpha (116932739).
(3) (Glc)1 (GlcNAc)2 (Man)9 (Asn)1 <=> (GlcNAc)2 (Man)9 (Asn)1. H2O + G00010 <=> D-Glucose + G00011 (R05981, EC 3.2.1.207). Catalysed by mannosyl-oligosaccharide alpha-1,3-glucosidase: GCS2alpha.
(4) (GlcNAc)2 (Man)9 (Asn)1 <=> (GlcNAc)2 (Man)8 (Asn)1. H2O + G00011 <=> D-Mannose + G10694 (R06722, EC 3.2.1.209). Catalysed by endoplasmic reticulum Man9GlcNAc2 1,2-alpha-mannosidase: alpha-Man-Ib (116932879).
(5) (GlcNAc)2 (Man)8 (Asn)1 <=> (GlcNAc)2 (Man)5 (Asn)1. G10694 + 3 H2O <=> G00012 + 3 D-Mannose (R12479, EC 3.2.1.113). Catalysed by mannosyl-oligosaccharide alpha-1,2-mannosidase: 116923542, alpha-Man-Ia (116926269).

[Molybdenum cofactor biosynthesis, GTP => molybdenum cofactor (module M00880, complete in this genome)]
(1) GTP <=> (8S)-3',8-Cyclo-7,8-dihydroguanosine 5'-triphosphate. GTP + S-Adenosyl-L-methionine + Reduced acceptor <=> (8S)-3',8-Cyclo-7,8-dihydroguanosine 5'-triphosphate + 5'-Deoxyadenosine + L-Methionine + Acceptor (R09394, EC 4.1.99.22). Catalysed by GTP 3',8-cyclase / cyclic pyranopterin monophosphate synthase: 116925140.
(2) (8S)-3',8-Cyclo-7,8-dihydroguanosine 5'-triphosphate <=> Precursor Z. (8S)-3',8-Cyclo-7,8-dihydroguanosine 5'-triphosphate + H2O <=> Precursor Z + Diphosphate (R11372, EC 4.6.1.17). Catalysed by GTP 3',8-cyclase / cyclic pyranopterin monophosphate synthase: 116925140.
(3) Precursor Z <=> Molybdopterin. Precursor Z + 2 Thiocarboxy-[sulfur-carrier protein] <=> Molybdopterin + 2 Sulfur-carrier protein (R09395, EC 2.8.1.12). Catalysed by molybdopterin synthase catalytic subunit: Mocs2B (116921352).
(4) Molybdopterin <=> Adenylated molybdopterin. ATP + Molybdopterin <=> Diphosphate + Adenylated molybdopterin (R09726, EC 2.7.7.75). Catalysed by gephyrin: cin (116919489).
(5) Adenylated molybdopterin <=> Molybdoenzyme molybdenum cofactor. Adenylated molybdopterin + Molybdate <=> Molybdoenzyme molybdenum cofactor + AMP + H2O (R09735, EC 2.10.1.1). Catalysed by gephyrin: cin.

[Guanine ribonucleotide degradation, GMP => Urate (module M00959, complete in this genome)]
(1) GMP <=> Guanosine. GMP + H2O <=> Guanosine + Orthophosphate (R01227, EC 3.1.3.5). Catalysed by 5'-nucleotidase: 116916028, 116916029, Nt5b; 5'-nucleotidase: 116921741, 116928089, 123474580.
(2) Guanosine <=> Guanine. Guanosine + Orthophosphate <=> Guanine + alpha-D-Ribose 1-phosphate (R02147, EC 2.4.2.1). Catalysed by purine-nucleoside phosphorylase: 116916489.
(3) Guanine <=> Xanthine. Guanine + H2O <=> Xanthine + Ammonia (R01676, EC 3.5.4.3). Catalysed by guanine deaminase: 116923478, 123472517.
(4) Xanthine <=> Urate. Reaction R02103 (116932201, ry), as in step 7 of module M00958. Alternatively: Reaction R02107 (116932201, ry), as in step 7 of module M00958.

[Methionine degradation (module M00035, complete in this genome)]
(1) L-Methionine <=> S-Adenosyl-L-methionine. Reaction R00177 (Sam-S, 116919597), as in step 1 of module M00034.
(2) S-Adenosyl-L-methionine <=> S-Adenosyl-L-homocysteine. S-Adenosyl-L-methionine + DNA cytosine <=> S-Adenosyl-L-homocysteine + 5-Methylcytosine in DNA (R04858, EC 2.1.1.37). Catalysed by DNA (cytosine-5)-methyltransferase 1: 116925494; DNA (cytosine-5)-methyltransferase 3: 116923817.
(3) S-Adenosyl-L-homocysteine <=> L-Homocysteine. S-Adenosyl-L-homocysteine + H2O <=> Adenosine + L-Homocysteine (R00192, EC 3.13.2.1). Catalysed by adenosylhomocysteinase: Ahcy (116919706), 116927943.
(4) L-Serine + L-Homocysteine <=> L-Cystathionine. L-Serine + L-Homocysteine <=> L-Cystathionine + H2O (R01290, EC 4.2.1.22). Catalysed by cystathionine beta-synthase: 116930449, 123475910.

[Adenine ribonucleotide biosynthesis, IMP => ADP,ATP (module M00049, complete in this genome)]
(1) IMP <=> N6-(1,2-Dicarboxyethyl)-AMP. GTP + IMP + L-Aspartate <=> GDP + Orthophosphate + N6-(1,2-Dicarboxyethyl)-AMP (R01135, EC 6.3.4.4). Catalysed by adenylosuccinate synthase: Adss (116924990).
(2) N6-(1,2-Dicarboxyethyl)-AMP <=> AMP. N6-(1,2-Dicarboxyethyl)-AMP <=> Fumarate + AMP (R01083, EC 4.3.2.2). Catalysed by adenylosuccinate lyase: Adsl (116931043).
(3) AMP => ADP. ATP + AMP <=> 2 ADP (R00127, EC 2.7.4.3). Catalysed by adenylate kinase: Ak1 (116929481), Ak2 (123475324); adenylate kinase: Ak6 (116921009), 116930707, 123477579. Alternatively: Nucleoside triphosphate + AMP <=> NDP + ADP (R00333, EC 2.7.4.10). Catalysed by nucleoside-triphosphate--adenylate kinase: Ak3 (116926435).
(4) ADP <=> ATP. ATP + NDP <=> ADP + Nucleoside triphosphate (R00331, EC 2.7.4.6). Catalysed by nucleoside-diphosphate kinase: nmdyn-D7, 116922262, awd, 123471029.

[Inositol phosphate metabolism, PI=> PIP2 => Ins(1,4,5)P3 => Ins(1,3,4,5)P4 (module M00130, complete in this genome)]
(1) 1-Phosphatidyl-D-myo-inositol <=> 1-Phosphatidyl-1D-myo-inositol 4-phosphate. ATP + 1-Phosphatidyl-D-myo-inositol <=> ADP + 1-Phosphatidyl-1D-myo-inositol 4-phosphate (R03361, EC 2.7.1.67). Catalysed by phosphatidylinositol 4-kinase A: Pi4KIIIalpha (116931815); phosphatidylinositol 4-kinase type 2: Pi4KIIalpha (116926240); phosphatidylinositol 4-kinase B: fwd (116929681).
(2) 1-Phosphatidyl-1D-myo-inositol 4-phosphate <=> 1-Phosphatidyl-D-myo-inositol 4,5-bisphosphate. ATP + 1-Phosphatidyl-1D-myo-inositol 4-phosphate <=> ADP + 1-Phosphatidyl-D-myo-inositol 4,5-bisphosphate (R03469, EC 2.7.1.68). Catalysed by 1-phosphatidylinositol-4-phosphate 5-kinase: 116925545, 116925856.
(3) 1-Phosphatidyl-D-myo-inositol 4,5-bisphosphate <=> D-myo-Inositol 1,4,5-trisphosphate. 1-Phosphatidyl-D-myo-inositol 4,5-bisphosphate + H2O <=> D-myo-Inositol 1,4,5-trisphosphate + 1,2-Diacyl-sn-glycerol (R03435, EC 3.1.4.11). Catalysed by phosphatidylinositol phospholipase C, gamma-1: 116922163, 116931053, 123475793; phosphatidylinositol phospholipase C, delta: 116924765, 116929010, 123473652; phosphatidylinositol phospholipase C, beta: norpA (116916066), Plc21C (116917158); phosphatidylinositol phospholipase C, epsilon: 116915328.
(4) D-myo-Inositol 1,4,5-trisphosphate <=> 1D-myo-Inositol 1,3,4,5-tetrakisphosphate. ATP + D-myo-Inositol 1,4,5-trisphosphate <=> ADP + 1D-myo-Inositol 1,3,4,5-tetrakisphosphate (R03433, EC 2.7.1.127). Catalysed by 1D-myo-inositol-triphosphate 3-kinase: IP3K2 (116917585), IP3K1 (116930517).

[C1-unit interconversion, eukaryotes (module M00141, complete in this genome)]
(1) Tetrahydrofolate <=> 5,10-Methylenetetrahydrofolate. 5,10-Methylenetetrahydrofolate + Glycine + H2O <=> Tetrahydrofolate + L-Serine (R00945, EC 2.1.2.1). Catalysed by glycine hydroxymethyltransferase: Shmt (116920876), 116929427.
(2) 5,10-Methylenetetrahydrofolate <=> 5,10-Methenyltetrahydrofolate. 5,10-Methylenetetrahydrofolate + NADP+ <=> 5,10-Methenyltetrahydrofolate + NADPH (R01220, EC 1.5.1.5). Catalysed by methylenetetrahydrofolate dehydrogenase (NADP+) / methenyltetrahydrofolate cyclohydrolase / formyltetrahydrofolate synthetase: pug (116922782).
(3) 5,10-Methenyltetrahydrofolate <=> 10-Formyltetrahydrofolate. 5,10-Methenyltetrahydrofolate + H2O <=> 10-Formyltetrahydrofolate + H+ (R01655, EC 3.5.4.9). Catalysed by methylenetetrahydrofolate dehydrogenase (NADP+) / methenyltetrahydrofolate cyclohydrolase / formyltetrahydrofolate synthetase: pug.
